Coenzymes and prosthetic groups in an organism or community that the file does not name
Subsystem of lane122s000524_shovill (franciscozorrilla/soil_auxo), a genome-scale metabolic model of an organism or community that the file does not name. It holds 6 reactions and 7 genes.
The model file names no subsystems; reactions are grouped by the subsystem or pathway that their identifiers have in BiGG, VMH, KEGG or MetaCyc, so a group may be only a fragment of its pathway.

1. 4 amino 5 hydroxymethyl 2 methylpyrimidine synthetase
   5-amino-1-(5-phospho-D-ribosyl)imidazole + H2O → 4-Amino-5-hydroxymethyl-2-methylpyrimidine + Glycolaldehyde + 0.5 O2 + Phosphate  (cytosol)
   Genes: contig00007_269

2. Biotin synthase, EC 2.8.1.6
   Dethiobiotin + 2 Sulfur → Biotin + Hydrogen sulfide  (cytosol)
   Genes: contig00002_364

3. Heme B synthesis reaction, EC 4.99.1.1
   Fe2+ + Protoporphyrin → 2 H+ + Protoheme  (cytosol)
   Genes: contig00005_303

4. Uroporphyrinogen methyltransferase, EC 2.1.1.107
   2 S-Adenosyl-L-methionine + Uroporphyrinogen III → 2 S-Adenosyl-L-homocysteine + 2 H+ + Dihydrosirohydrochlorin  (cytosol)
   Genes: contig00001_37 or contig00001_683

5. Sirohydrochlorin dehydrogenase  NAD, EC 1.3.1.76
   NAD+ + Dihydrosirohydrochlorin → H+ + NADH + Sirohydrochlorin  (cytosol)
   Genes: contig00001_39

6. Sirohydrochlorin ferrochetalase, EC 4.99.1.4
   Fe2+ + Sirohydrochlorin → 2 H+ + Siroheme  (cytosol)
   Genes: contig00001_38